De Novo Triacylglycerol Biosynthesis TG(i-22:0/10:0/15:0) (SMP0041583, PW042487)

Organism: Homo sapiens
Category: Metabolic

Description
A triglyceride (TG, triacylglycerol, TAG, or triacylglyceride) is an ester derived from glycerol and three fatty acids. Triglycerides are the main constituents of body fat in humans and other animals, as well as vegetable fat. They are also present in the blood to enable the bidirectional transference of adipose fat and blood glucose from the liver, and are a major component of human skin oils. (Wikipedia) De novo biosynthesis of triglycerides is also known as the phosphatidic acid pathway, and it is mainly associated with the liver and adipose tissue. All membrane-localized enzymes are coloured dark green in the image. First, dihydroxyacetone phosphate (or glycerone phosphate) from glycolysis is used by the cytosolic enzyme glycerol-3-phosphate dehydrogenase [NAD(+)] to synthesize sn-glycerol 3-phosphate. Second, the mitochondrial outer membrane enzyme glycerol-3-phosphate acyltransferase esterifies an acyl-group to the sn-1 position of sn-glycerol 3-phosphate to form 1-acyl-sn-glycerol 3-phosphate (lysophosphatidic acid or LPA). The next three steps are localized to the endoplasmic reticulum membrane. The enzyme 1-acyl-sn-glycerol-3-phosphate acyltransferase converts LPA into phosphatidic acid (1,2-diacyl-sn-glycerol 3-phosphate) by esterifying an acyl-group to the sn-2 position of the glycerol backbone. Next, magnesium-dependent phosphatidate phosphatase catalyzes the conversion of phosphatidic acid into diacylglycerol. Last, the enzyme diacylglycerol O-acyltransferase synthesizes triacylglycerol from diacylglycerol and a fatty acyl-CoA.

Steps
1. NADH + Dihydroxyacetone phosphate + Hydrogen Ion => NAD + Glycerol 3-phosphate; catalysed by Glycerol-3-phosphate dehydrogenase [NAD(+)], cytoplasmic (GPD1)
2. Isodocosanoyl-CoA + Glycerol 3-phosphate => Coenzyme A + LPA(i-22:0/0:0); catalysed by Glycerol-3-phosphate acyltransferase 1, mitochondrial (GPAM)
3. LPA(i-22:0/0:0) + Decanoyl-CoA => Coenzyme A + PA(i-22:0/10:0); catalysed by 1-acyl-sn-glycerol-3-phosphate acyltransferase alpha (AGPAT1)
4. PA(i-22:0/10:0) + Water => DG(i-22:0/10:0/0:0) + Phosphate; catalysed by Phosphatidate phosphatase LPIN1 (LPIN1)
5. Pentadecanoyl-CoA + DG(i-22:0/10:0/0:0) => Coenzyme A + TG(i-22:0/10:0/15:0); catalysed by Diacylglycerol O-acyltransferase 1 (DGAT1)

Linked pathways
Glycolysis via Dihydroxyacetone phosphate

Proteins
Glycerol-3-phosphate acyltransferase 1, mitochondrial (GPAM, Q9HCL2); Glycerol-3-phosphate dehydrogenase [NAD(+)], cytoplasmic (GPD1, P21695); 1-acyl-sn-glycerol-3-phosphate acyltransferase alpha (AGPAT1, Q99943); Diacylglycerol O-acyltransferase 1 (DGAT1, O75907); Phosphatidate phosphatase LPIN1 (LPIN1, Q14693)

Metabolites
Coenzyme A; DG(i-22:0/10:0/0:0); Decanoyl-CoA; Dihydroxyacetone phosphate; Glycerol 3-phosphate; Hydrogen Ion; Isodocosanoyl-CoA; LPA(i-22:0/0:0); NAD; NADH; PA(i-22:0/10:0); Pentadecanoyl-CoA; Phosphate; TG(i-22:0/10:0/15:0); Water

References
PMID 18238778, PMID 21873652, PMID 16214399, PMID 8944226, PMID 24549054, PMID 7772607, PMID 14702039, PMID 17974005